Biosynthesis of secondary metabolites - Streptococcus pyogenes MGAS10270 (serotype M2)
KEGG pathway sph01110
Organism: Streptococcus pyogenes MGAS10270 (serotype M2) (Prokaryotes > Bacteria > Bacilli > Streptococcus)
Derived from the reference map by orthology, which does not show that the pathway is active here.
Class: Pathway map

[Shikimate pathway, phosphoenolpyruvate + erythrose-4P => chorismate (module M00022, complete in this genome)]
Step 1: Phosphoenolpyruvate + D-Erythrose 4-phosphate <=> 2-Dehydro-3-deoxy-D-arabino-heptonate 7-phosphate. Phosphoenolpyruvate + D-Erythrose 4-phosphate + H2O <=> 2-Dehydro-3-deoxy-D-arabino-heptonate 7-phosphate + Orthophosphate (R01826, EC 2.5.1.54). Catalysed by 3-deoxy-7-phosphoheptulonate synthase: MGAS10270_Spy1412.
Step 2: 2-Dehydro-3-deoxy-D-arabino-heptonate 7-phosphate <=> 3-Dehydroquinate. 2-Dehydro-3-deoxy-D-arabino-heptonate 7-phosphate <=> 3-Dehydroquinate + Orthophosphate (R03083, EC 4.2.3.4). Catalysed by 3-dehydroquinate synthase: aroB (MGAS10270_Spy1413).
Step 3: 3-Dehydroquinate <=> 3-Dehydroshikimate. 3-Dehydroquinate <=> 3-Dehydroshikimate + H2O (R03084, EC 4.2.1.10). Catalysed by 3-dehydroquinate dehydratase I: aroD (MGAS10270_Spy0679).
Step 4: 3-Dehydroshikimate <=> Shikimate. Shikimate + NADP+ <=> 3-Dehydroshikimate + NADPH + H+ (R02413, EC 1.1.1.25). Catalysed by shikimate dehydrogenase: aroE2 (MGAS10270_Spy0442).
Step 5: Shikimate <=> Shikimate 3-phosphate. ATP + Shikimate <=> ADP + Shikimate 3-phosphate (R02412, EC 2.7.1.71). Catalysed by shikimate kinase: aroK (MGAS10270_Spy1157).
Step 6: Shikimate 3-phosphate <=> 5-O-(1-Carboxyvinyl)-3-phosphoshikimate. Phosphoenolpyruvate + Shikimate 3-phosphate <=> Orthophosphate + 5-O-(1-Carboxyvinyl)-3-phosphoshikimate (R03460, EC 2.5.1.19). Catalysed by 3-phosphoshikimate 1-carboxyvinyltransferase: MGAS10270_Spy1158.
Step 7: 5-O-(1-Carboxyvinyl)-3-phosphoshikimate <=> Chorismate. 5-O-(1-Carboxyvinyl)-3-phosphoshikimate <=> Chorismate + Orthophosphate (R01714, EC 4.2.3.5). Catalysed by chorismate synthase: aroF (MGAS10270_Spy0680).

[dTDP-L-Rha biosynthesis, Glc-1P => dTDP-L-Rha (module M00793, complete in this genome)]
Step 1: D-Glucose 1-phosphate <=> dTDP-glucose. dTTP + D-Glucose 1-phosphate <=> Diphosphate + dTDP-glucose (R02328, EC 2.7.7.24). Catalysed by glucose-1-phosphate thymidylyltransferase: cpsFO (MGAS10270_Spy0793).
Step 2: dTDP-glucose <=> dTDP-4-oxo-6-deoxy-D-glucose. dTDP-glucose <=> dTDP-4-oxo-6-deoxy-D-glucose + H2O (R06513, EC 4.2.1.46). Catalysed by dTDP-glucose 4,6-dehydratase: cpsFQ (MGAS10270_Spy0795).
Step 3: dTDP-4-oxo-6-deoxy-D-glucose <=> dTDP-4-dehydro-beta-L-rhamnose (R06514, EC 5.1.3.13). Catalysed by dTDP-4-dehydrorhamnose 3,5-epimerase: cpsFP (MGAS10270_Spy0794).
Step 4: dTDP-4-dehydro-beta-L-rhamnose <=> dTDP-L-rhamnose. dTDP-L-rhamnose + NADP+ <=> dTDP-4-dehydro-beta-L-rhamnose + NADPH + H+ (R02777, EC 1.1.1.133). Catalysed by dTDP-4-dehydrorhamnose reductase: rmlD (MGAS10270_Spy0657).

[C10-C20 isoprenoid biosynthesis, bacteria (module M00364, complete in this genome)]
Step 1: Dimethylallyl diphosphate + Isopentenyl diphosphate <=> Geranyl diphosphate. Dimethylallyl diphosphate + Isopentenyl diphosphate <=> Diphosphate + Geranyl diphosphate (R01658, EC 2.5.1.1). Catalysed by geranylgeranyl diphosphate synthase, type II: fps (MGAS10270_Spy1247).
Step 2: Geranyl diphosphate + Isopentenyl diphosphate <=> trans,trans-Farnesyl diphosphate. Geranyl diphosphate + Isopentenyl diphosphate <=> Diphosphate + trans,trans-Farnesyl diphosphate (R02003, EC 2.5.1.10). Catalysed by geranylgeranyl diphosphate synthase, type II: fps.
Step 3: trans,trans-Farnesyl diphosphate + Isopentenyl diphosphate <=> Geranylgeranyl diphosphate. trans,trans-Farnesyl diphosphate + Isopentenyl diphosphate <=> Diphosphate + Geranylgeranyl diphosphate (R02061, EC 2.5.1.29). Catalysed by geranylgeranyl diphosphate synthase, type II: fps.

[Cysteine biosynthesis, serine => cysteine (module M00021, complete in this genome)]
Step 1: L-Serine <=> O-Acetyl-L-serine. L-Serine + Acetyl-CoA <=> O-Acetyl-L-serine + CoA (R00586, EC 2.3.1.30). Catalysed by serine O-acetyltransferase: cysE (MGAS10270_Spy1726).
Step 2: O-Acetyl-L-serine + Hydrogen sulfide <=> L-Cysteine. O-Acetyl-L-serine + Hydrogen sulfide <=> L-Cysteine + Acetate (R00897, EC 2.5.1.47). Catalysed by cysteine synthase: cysM (MGAS10270_Spy1445).

[C5 isoprenoid biosynthesis, mevalonate pathway (module M00095, partly present)]
Step 1: Acetyl-CoA <=> Acetoacetyl-CoA. 2 Acetyl-CoA <=> CoA + Acetoacetyl-CoA (R00238, EC 2.3.1.9). Catalysed by acetyl-CoA C-acetyltransferase: MGAS10270_Spy0121, MGAS10270_Spy0433, atoB (MGAS10270_Spy1461).
Step 2: Acetoacetyl-CoA + Acetyl-CoA <=> (S)-3-Hydroxy-3-methylglutaryl-CoA. (S)-3-Hydroxy-3-methylglutaryl-CoA + CoA <=> Acetyl-CoA + H2O + Acetoacetyl-CoA (R01978, EC 2.3.3.10). Catalysed by hydroxymethylglutaryl-CoA synthase: mvaS1 (MGAS10270_Spy0745).
Step 3: (S)-3-Hydroxy-3-methylglutaryl-CoA <=> (R)-Mevalonate. Reaction R02082. No gene is listed for this step.
Step 4: (R)-Mevalonate <=> (R)-5-Phosphomevalonate. ATP + (R)-Mevalonate <=> ADP + (R)-5-Phosphomevalonate (R02245, EC 2.7.1.36). Catalysed by mevalonate kinase: mvaK1 (MGAS10270_Spy0740).
Step 5: (R)-5-Phosphomevalonate <=> (R)-5-Diphosphomevalonate. ATP + (R)-5-Phosphomevalonate <=> ADP + (R)-5-Diphosphomevalonate (R03245, EC 2.7.4.2). Catalysed by phosphomevalonate kinase: mvaK2 (MGAS10270_Spy0742).
Step 6: (R)-5-Diphosphomevalonate <=> Isopentenyl diphosphate. ATP + (R)-5-Diphosphomevalonate <=> ADP + Orthophosphate + Isopentenyl diphosphate + CO2 (R01121, EC 4.1.1.33). Catalysed by diphosphomevalonate decarboxylase: mvaD (MGAS10270_Spy0741).
Step 7: Isopentenyl diphosphate <=> Dimethylallyl diphosphate (R01123, EC 5.3.3.2). Catalysed by isopentenyl-diphosphate Delta-isomerase: MGAS10270_Spy0743.

[Ornithine-ammonia cycle (module M00978, partly present)]
Step 1: Ammonia <=> L-Glutamine. ATP + L-Glutamate + Ammonia <=> ADP + Orthophosphate + L-Glutamine (R00253, EC 6.3.1.2). Catalysed by glutamine synthetase: glnA (MGAS10270_Spy1667).
Step 2: L-Glutamine <=> Carbamoyl phosphate. 2 ATP + L-Glutamine + HCO3- + H2O <=> 2 ADP + Orthophosphate + L-Glutamate + Carbamoyl phosphate (R00575, EC 6.3.5.5). Catalysed by carbamoyl-phosphate synthase large subunit: carB (MGAS10270_Spy0702); carbamoyl-phosphate synthase small subunit: carA (MGAS10270_Spy0700).
Step 3: Carbamoyl phosphate <=> L-Citrulline. Carbamoyl phosphate + L-Ornithine <=> Orthophosphate + L-Citrulline (R01398, EC 2.1.3.3). Catalysed by ornithine carbamoyltransferase: arcB (MGAS10270_Spy1288).
Step 4: L-Citrulline <=> N-(L-Arginino)succinate. Reaction R01954. No gene is listed for this step.
Step 5: N-(L-Arginino)succinate <=> L-Arginine. Reaction R01086. No gene is listed for this step.
Step 6: L-Arginine <=> CO2 + Ammonia. Reaction R13308. No gene is listed for this step.

[Further reactions]
  (S)-3-Hydroxy-3-methylglutaryl-CoA <=> (R)-Mevalonate. (R)-Mevalonate + CoA + 2 NAD+ <=> (S)-3-Hydroxy-3-methylglutaryl-CoA + 2 NADH + 2 H+ (R02081, EC 1.1.1.88). Catalysed by hydroxymethylglutaryl-CoA reductase: MGAS10270_Spy0744.
  3-Methyl-2-oxobutanoic acid <=> L-Valine. L-Valine + 2-Oxoglutarate <=> 3-Methyl-2-oxobutanoic acid + L-Glutamate (R01214, EC 2.6.1.42). Catalysed by branched-chain amino acid aminotransferase: bcaT (MGAS10270_Spy0772).
  (S)-3-Methyl-2-oxopentanoic acid <=> L-Isoleucine. L-Isoleucine + 2-Oxoglutarate <=> (S)-3-Methyl-2-oxopentanoic acid + L-Glutamate (R02199, EC 2.6.1.42). Catalysed by branched-chain amino acid aminotransferase: bcaT.
  Glycine <=> L-Serine. 5,10-Methylenetetrahydrofolate + Glycine + H2O <=> Tetrahydrofolate + L-Serine (R00945, EC 2.1.2.1). Catalysed by glycine hydroxymethyltransferase: glyA (MGAS10270_Spy0981).
  Glycine <=> Ammonia. Glycine + Tetrahydrofolate + NAD+ <=> 5,10-Methylenetetrahydrofolate + Ammonia + CO2 + NADH + H+ (R01221, EC 1.4.1.27). Catalysed by dihydrolipoyl dehydrogenase: acoL (MGAS10270_Spy0873).
  5-Amino-6-(5'-phospho-D-ribitylamino)uracil <=> 5-Amino-6-(1-D-ribitylamino)uracil. 5-Amino-6-(5'-phospho-D-ribitylamino)uracil + H2O <=> 5-Amino-6-(1-D-ribitylamino)uracil + Orthophosphate (R07280, EC 3.1.3.104). Catalysed by 5-amino-6-(5-phospho-D-ribitylamino)uracil phosphatase: MGAS10270_Spy1545.
  Riboflavin <=> FMN. ATP + Riboflavin <=> ADP + FMN (R00549, EC 2.7.1.26). Catalysed by riboflavin kinase / FMN adenylyltransferase: mreA (MGAS10270_Spy1075).
  FMN <=> FAD. ATP + FMN <=> Diphosphate + FAD (R00161, EC 2.7.7.2). Catalysed by riboflavin kinase / FMN adenylyltransferase: mreA.
  D-Fructose 6-phosphate <=> D-Mannose 6-phosphate. D-Mannose 6-phosphate <=> D-Fructose 6-phosphate (R00772, EC 5.3.1.8). Catalysed by mannose-6-phosphate isomerase: pmi (MGAS10270_Spy1605).
  Anthraniloyl-CoA <=> 2-Methylquinolin-4-ol. Anthraniloyl-CoA + 2 Malonyl-CoA <=> 2-Methylquinolin-4-ol + 3 CO2 + 3 CoA (R12049, EC 2.3.1.-). Catalysed by acyl carrier protein: acpP2 (MGAS10270_Spy0021), acpP (MGAS10270_Spy1561).
  L-Methionine <=> S-Adenosyl-L-methionine. Orthophosphate + Diphosphate + S-Adenosyl-L-methionine <=> ATP + L-Methionine + H2O (R00177, EC 2.5.1.6). Catalysed by S-adenosylmethionine synthetase: metK1 (MGAS10270_Spy0446), metK2 (MGAS10270_Spy1178).
  Chorismate <=> Anthranilate. Chorismate + Ammonia <=> Anthranilate + Pyruvate + H2O (R00985, EC 4.1.3.27). Catalysed by anthranilate synthase component II: trpG (MGAS10270_Spy1766).
  Chorismate <=> Anthranilate. Chorismate + L-Glutamine <=> Anthranilate + Pyruvate + L-Glutamate (R00986, EC 4.1.3.27). Catalysed by anthranilate synthase component II: trpG.
  2-Dehydropantoate <=> (R)-Pantoate. (R)-Pantoate + NADP+ <=> 2-Dehydropantoate + NADPH + H+ (R02472, EC 1.1.1.169). Catalysed by 2-dehydropantoate 2-reductase: apbA (MGAS10270_Spy0718).
  Chorismate <=> Prephenate (R01715, EC 5.4.99.5). Catalysed by chorismate mutase: MGAS10270_Spy0606.
  trans,trans-Farnesyl diphosphate <=> di-trans,poly-cis-Undecaprenyl diphosphate. trans,trans-Farnesyl diphosphate + 8 Isopentenyl diphosphate <=> di-trans,poly-cis-Undecaprenyl diphosphate + 8 Diphosphate (R06447, EC 2.5.1.31). Catalysed by undecaprenyl diphosphate synthase: uppS (MGAS10270_Spy1744).
  Acyl-carrier protein + Malonyl-CoA <=> Malonyl-[acyl-carrier protein]. Malonyl-CoA + Acyl-carrier protein <=> CoA + Malonyl-[acyl-carrier protein] (R01626, EC 2.3.1.39). Catalysed by [acyl-carrier-protein] S-malonyltransferase: fabD (MGAS10270_Spy1559).
  Acetyl-CoA <=> Malonyl-CoA. ATP + Acetyl-CoA + HCO3- <=> ADP + Orthophosphate + Malonyl-CoA (R00742, EC 6.4.1.2). Catalysed by acetyl-CoA carboxylase, biotin carboxylase subunit: accC (MGAS10270_Spy1553), MGAS10270_Spy1554; acetyl-CoA carboxylase carboxyl transferase subunit alpha: accD (MGAS10270_Spy1551); acetyl-CoA carboxylase carboxyl transferase subunit beta: accA (MGAS10270_Spy1552); acetyl-CoA carboxylase biotin carboxyl carrier protein: accB (MGAS10270_Spy1556).
  Malonyl-CoA <=> Dodecanoyl-[acyl-carrier protein]. Malonyl-CoA + Acetyl-CoA <=> Dodecanoyl-[acyl-carrier protein] (R11671). Catalysed by 3-oxoacyl-[acyl-carrier protein] reductase: MGAS10270_Spy0362, MGAS10270_Spy1558; [acyl-carrier-protein] S-malonyltransferase: fabD.
  Pyruvate <=> Phosphoenolpyruvate. ATP + Pyruvate <=> ADP + Phosphoenolpyruvate (R00200, EC 2.7.1.40). Catalysed by pyruvate kinase: pyk (MGAS10270_Spy1102).
  Pyruvate <=> Acetyl-CoA. Pyruvate + CoA + NAD+ <=> Acetyl-CoA + CO2 + NADH + H+ (R00209, EC 1.2.1.104). Catalysed by pyruvate dehydrogenase E1 component subunit alpha: acoA (MGAS10270_Spy0869); pyruvate dehydrogenase E1 component subunit beta: acoB (MGAS10270_Spy0870); dihydrolipoyl dehydrogenase: acoL; pyruvate dehydrogenase E2 component (dihydrolipoyllysine-residue acetyltransferase): acoC (MGAS10270_Spy0871).
  Dimethylallyl diphosphate <=> tRNA containing 6-isopentenyladenosine. Dimethylallyl diphosphate + tRNA adenine <=> Diphosphate + tRNA containing 6-isopentenyladenosine (R01122, EC 2.5.1.75). Catalysed by tRNA dimethylallyltransferase: miaA (MGAS10270_Spy0781).
  Diacetyl <=> (S)-Acetoin. Diacetyl + NADH + H+ <=> (S)-Acetoin + NAD+ (R09078, EC 1.1.1.304). Catalysed by meso-butanediol dehydrogenase / (S,S)-butanediol dehydrogenase / diacetyl reductase: MGAS10270_Spy0529.
  L-Valine <=> 3-Methyl-2-oxobutanoic acid. L-Valine + Pyruvate <=> 3-Methyl-2-oxobutanoic acid + L-Alanine (R01215, EC 2.6.1.66). Catalysed by alanine-synthesizing transaminase: MGAS10270_Spy1581.
  2-Oxoglutarate <=> Succinyl-CoA. 2-Oxoglutarate + CoA + NAD+ <=> Succinyl-CoA + CO2 + NADH + H+ (R08549, EC 1.2.1.105). Catalysed by dihydrolipoyl dehydrogenase: acoL.
  L-Glutamate <=> L-Glutamyl 5-phosphate. ATP + L-Glutamate <=> ADP + L-Glutamyl 5-phosphate (R00239, EC 2.7.2.11). Catalysed by glutamate 5-kinase: MGAS10270_Spy1489.
  3-Phospho-D-glycerate <=> 3-Phospho-D-glyceroyl phosphate. ATP + 3-Phospho-D-glycerate <=> ADP + 3-Phospho-D-glyceroyl phosphate (R01512, EC 2.7.2.3). Catalysed by phosphoglycerate kinase: pgk (MGAS10270_Spy1670).
  L-Serine <=> Pyruvate. L-Serine <=> Pyruvate + Ammonia (R00220, EC 4.3.1.17). Catalysed by L-serine dehydratase: sdhB (MGAS10270_Spy1960), sdhA (MGAS10270_Spy1961).
  L-Cystathionine <=> L-Homocysteine. L-Cystathionine + H2O <=> L-Homocysteine + Ammonia + Pyruvate (R01286, EC 4.4.1.13). Catalysed by cysteine-S-conjugate beta-lyase: metB (MGAS10270_Spy0148).
  2-Oxo-5-methylthiopentanoic acid <=> Homomethionine. 2-Oxo-5-methylthiopentanoic acid + L-Amino acid <=> Homomethionine + 2-Oxo acid (R08622, EC 2.6.1.-). Catalysed by branched-chain amino acid aminotransferase: bcaT.
  D-Glycerate <=> 2-Phospho-D-glycerate. D-Glycerate + ATP <=> 2-Phospho-D-glycerate + ADP (R08572, EC 2.7.1.165). Catalysed by glycerate 2-kinase: MGAS10270_Spy1688.
  2-Phospho-D-glycerate <=> Phosphoenolpyruvate. 2-Phospho-D-glycerate <=> Phosphoenolpyruvate + H2O (R00658, EC 4.2.1.11). Catalysed by enolase 1/2/3: eno (MGAS10270_Spy0615).
  2-Phospho-D-glycerate <=> 3-Phospho-D-glycerate (R01518, EC 5.4.2.11). Catalysed by 2,3-bisphosphoglycerate-dependent phosphoglycerate mutase: gpmA (MGAS10270_Spy1235).
  Ammonia <=> Carbamoyl phosphate. ATP + Ammonia + HCO3- <=> ADP + Carbamoyl phosphate + H2O (R00150, EC 2.7.2.2). Catalysed by carbamate kinase: arcC (MGAS10270_Spy1285).
  Ammonia <=> L-Glutamine. L-Glutamine + H2O <=> L-Glutamate + Ammonia (R00256, EC 6.3.5.5). Catalysed by carbamoyl-phosphate synthase large subunit: carB; carbamoyl-phosphate synthase small subunit: carA.
  L-Proline <=> (S)-1-Pyrroline-5-carboxylate. L-Proline + NAD+ <=> (S)-1-Pyrroline-5-carboxylate + NADH + H+ (R01248, EC 1.5.1.2). Catalysed by pyrroline-5-carboxylate reductase: proC (MGAS10270_Spy0098).
  L-Proline <=> (S)-1-Pyrroline-5-carboxylate. L-Proline + NADP+ <=> (S)-1-Pyrroline-5-carboxylate + NADPH + H+ (R01251, EC 1.5.1.2). Catalysed by pyrroline-5-carboxylate reductase: proC.
  ATP + Glycerol <=> ADP + sn-Glycerol 3-phosphate (R00847, EC 2.7.1.30). Catalysed by glycerol kinase: glpK (MGAS10270_Spy1499).
  Links Glycerol and Glycerone. Glycerol + NAD+ <=> Glycerone + NADH + H+ (R01034, EC 1.1.1.6). Catalysed by glycerol dehydrogenase: gldA (MGAS10270_Spy1810).
  Phosphatidate <=> CDP-diacylglycerol. CTP + Phosphatidate <=> Diphosphate + CDP-diacylglycerol (R01799, EC 2.7.7.41). Catalysed by phosphatidate cytidylyltransferase: cdsA (MGAS10270_Spy1743).
  Phosphatidate <=> 1-Acyl-sn-glycerol 3-phosphate. Phosphatidate + CoA <=> 1-Acyl-sn-glycerol 3-phosphate + Acyl-CoA (R02241, EC 2.3.1.51). Catalysed by 1-acyl-sn-glycerol-3-phosphate acyltransferase: MGAS10270_Spy1221.
  1,2-Diacyl-sn-glycerol <=> Phosphatidate. ATP + 1,2-Diacyl-sn-glycerol <=> ADP + Phosphatidate (R02240, EC 2.7.1.107). Catalysed by diacylglycerol kinase (ATP): MGAS10270_Spy0629.
  L-Glutamate 5-semialdehyde <=> L-Glutamyl 5-phosphate. L-Glutamate 5-semialdehyde + Orthophosphate + NADP+ <=> L-Glutamyl 5-phosphate + NADPH + H+ (R03313, EC 1.2.1.41). Catalysed by glutamate-5-semialdehyde dehydrogenase: proA (MGAS10270_Spy1488).
  sn-Glycerol 3-phosphate <=> Glycerone phosphate. sn-Glycerol 3-phosphate + NAD+ <=> Glycerone phosphate + NADH + H+ (R00842, EC 1.1.1.94). Catalysed by glycerol-3-phosphate dehydrogenase (NAD(P)+): gpsA (MGAS10270_Spy0193).
  sn-Glycerol 3-phosphate <=> Glycerone phosphate. sn-Glycerol 3-phosphate + NADP+ <=> Glycerone phosphate + NADPH + H+ (R00844, EC 1.1.1.94). Catalysed by glycerol-3-phosphate dehydrogenase (NAD(P)+): gpsA.
  sn-Glycerol 3-phosphate <=> Glycerone phosphate. sn-Glycerol 3-phosphate + Oxygen <=> Glycerone phosphate + Hydrogen peroxide (R00846, EC 1.1.3.21). Catalysed by alpha-glycerophosphate oxidase: glpO (MGAS10270_Spy1498).
  sn-Glycerol 3-phosphate <=> 1-Acyl-sn-glycerol 3-phosphate. Acyl phosphate + sn-Glycerol 3-phosphate <=> 1-Acyl-sn-glycerol 3-phosphate + Orthophosphate (R12241, EC 2.3.1.275). Catalysed by acyl phosphate:glycerol-3-phosphate acyltransferase: MGAS10270_Spy0768.
  D-Ribulose 5-phosphate <=> D-Xylulose 5-phosphate (R01529, EC 5.1.3.1). Catalysed by ribulose-phosphate 3-epimerase: rpe (MGAS10270_Spy0224).
  D-Fructose 6-phosphate <=> D-Fructose 1,6-bisphosphate. ATP + D-Fructose 6-phosphate <=> ADP + D-Fructose 1,6-bisphosphate (R00756, EC 2.7.1.11). Catalysed by 6-phosphofructokinase 1: pfk (MGAS10270_Spy1103).
  D-Fructose 1,6-bisphosphate <=> Glycerone phosphate + D-Glyceraldehyde 3-phosphate (R01068, EC 4.1.2.13). Catalysed by fructose-bisphosphate aldolase, class II: fba (MGAS10270_Spy1676).
  D-Glyceraldehyde 3-phosphate <=> Glycerone phosphate (R01015, EC 5.3.1.1). Catalysed by triosephosphate isomerase (TIM): tpi (MGAS10270_Spy0503).
  D-Glyceraldehyde 3-phosphate <=> 3-Phospho-D-glyceroyl phosphate. D-Glyceraldehyde 3-phosphate + Orthophosphate + NAD+ <=> 3-Phospho-D-glyceroyl phosphate + NADH + H+ (R01061, EC 1.2.1.12). Catalysed by glyceraldehyde 3-phosphate dehydrogenase (phosphorylating): plr (MGAS10270_Spy0233).
  D-Glyceraldehyde 3-phosphate + D-Fructose 6-phosphate <=> D-Erythrose 4-phosphate + D-Xylulose 5-phosphate. D-Fructose 6-phosphate + D-Glyceraldehyde 3-phosphate <=> D-Erythrose 4-phosphate + D-Xylulose 5-phosphate (R01067, EC 2.2.1.1). Catalysed by transketolase: tkt (MGAS10270_Spy1493).
  D-Glyceraldehyde 3-phosphate + Sedoheptulose 7-phosphate <=> D-Xylulose 5-phosphate + D-Ribose 5-phosphate. Sedoheptulose 7-phosphate + D-Glyceraldehyde 3-phosphate <=> D-Ribose 5-phosphate + D-Xylulose 5-phosphate (R01641, EC 2.2.1.1). Catalysed by transketolase: tkt.
  D-Ribose 5-phosphate <=> 5-Phospho-alpha-D-ribose 1-diphosphate. ATP + D-Ribose 5-phosphate <=> AMP + 5-Phospho-alpha-D-ribose 1-diphosphate (R01049, EC 2.7.6.1). Catalysed by ribose-phosphate pyrophosphokinase: prsA2 (MGAS10270_Spy0018), MGAS10270_Spy0961.
  D-Ribose 5-phosphate <=> D-Ribulose 5-phosphate (R01056, EC 5.3.1.6). Catalysed by ribose 5-phosphate isomerase A: rpiA (MGAS10270_Spy0753).
  D-Glyceraldehyde 3-phosphate + Sedoheptulose 7-phosphate <=> D-Erythrose 4-phosphate + D-Fructose 6-phosphate. Sedoheptulose 7-phosphate + D-Glyceraldehyde 3-phosphate <=> D-Erythrose 4-phosphate + D-Fructose 6-phosphate (R08575, EC 2.2.1.2). Catalysed by transaldolase: MGAS10270_Spy1494, MGAS10270_Spy1729.
  2-Oxoadipate <=> Glutaryl-CoA. 2-Oxoadipate + CoA + NAD+ <=> Glutaryl-CoA + CO2 + NADH + H+ (R01933, EC 1.2.1.-). Catalysed by dihydrolipoyl dehydrogenase: acoL.
  L-Arginine <=> L-Citrulline. L-Arginine + H2O <=> L-Citrulline + Ammonia (R00552, EC 3.5.3.6). Catalysed by arginine deiminase: arcA (MGAS10270_Spy1290).
  D-Glucose 1-phosphate <=> alpha-D-Glucose 6-phosphate (R00959, EC 5.4.2.2). Catalysed by phosphoglucomutase: pgmA (MGAS10270_Spy1052).
  alpha-D-Glucose 6-phosphate <=> beta-D-Glucose 6-phosphate (R02739, EC 5.3.1.9). Catalysed by glucose-6-phosphate isomerase: pgi (MGAS10270_Spy0187).
  alpha-D-Glucose 6-phosphate <=> beta-D-Fructose 6-phosphate (R02740, EC 5.3.1.9). Catalysed by glucose-6-phosphate isomerase: pgi.
  alpha-D-Glucose 6-phosphate <=> D-Fructose 6-phosphate (R13199, EC 5.3.1.9). Catalysed by glucose-6-phosphate isomerase: pgi.
  D-Glucose 1-phosphate <=> D-Glucose 6-phosphate (R08639, EC 5.4.2.2). Catalysed by phosphoglucomutase: pgmA.
  D-Glucose 6-phosphate <=> D-Glucose. ATP + D-Glucose <=> ADP + D-Glucose 6-phosphate (R00299, EC 2.7.1.2). Catalysed by glucokinase: glcK (MGAS10270_Spy1273).
  D-Glucose 6-phosphate <=> D-Fructose 6-phosphate (R00771, EC 5.3.1.9). Catalysed by glucose-6-phosphate isomerase: pgi.
  1D-myo-Inositol 3-phosphate <=> myo-Inositol. 1D-myo-Inositol 3-phosphate + H2O <=> myo-Inositol + Orthophosphate (R01187, EC 3.1.3.25). Catalysed by myo-inositol-1(or 4)-monophosphatase: MGAS10270_Spy1072.
  Starch <=> D-Glucose 1-phosphate. Starch + Orthophosphate <=> Amylose + D-Glucose 1-phosphate (R02111, EC 2.4.1.1). Catalysed by glycogen phosphorylase: glgP (MGAS10270_Spy1111); 4-alpha-glucanotransferase: malM (MGAS10270_Spy1112).
  Starch <=> Maltose + Dextrin. Starch <=> Dextrin + Maltose (R02112, EC 3.2.1.133). Catalysed by cyclomaltodextrinase / maltogenic alpha-amylase / neopullulanase: amyB (MGAS10270_Spy1122).
  Maltodextrin <=> Maltose. Maltodextrin + H2O <=> Maltose (R11262, EC 3.2.1.133). Catalysed by cyclomaltodextrinase / maltogenic alpha-amylase / neopullulanase: amyB.
  Aminofructose 6-phosphate <=> Iminoerythrose 4-phosphate. Aminofructose 6-phosphate + D-Ribose 5-phosphate <=> Iminoerythrose 4-phosphate + Sedoheptulose 7-phosphate (R06590, EC 2.2.1.1). Catalysed by transketolase: tkt.
  AMP <=> ADP. ATP + AMP <=> 2 ADP (R00127, EC 2.7.4.3). Catalysed by adenylate kinase: adk (MGAS10270_Spy0068).
  IMP <=> 1-(5'-Phosphoribosyl)-5-formamido-4-imidazolecarboxamide. IMP + H2O <=> 1-(5'-Phosphoribosyl)-5-formamido-4-imidazolecarboxamide (R01127, EC 3.5.4.10). Catalysed by phosphoribosylaminoimidazolecarboxamide formyltransferase / IMP cyclohydrolase: MGAS10270_Spy0028.
  IMP <=> Xanthosine 5'-phosphate. IMP + NAD+ + H2O <=> Xanthosine 5'-phosphate + NADH + H+ (R01130, EC 1.1.1.205). Catalysed by IMP dehydrogenase: guaB (MGAS10270_Spy1977).
  Xanthosine 5'-phosphate <=> Xanthine. Xanthosine 5'-phosphate + Diphosphate <=> Xanthine + 5-Phospho-alpha-D-ribose 1-diphosphate (R02142, EC 2.4.2.22, 2.4.2.8). Catalysed by hypoxanthine phosphoribosyltransferase: MGAS10270_Spy0012; xanthine phosphoribosyltransferase: xpt (MGAS10270_Spy0972).
  Xanthosine 5'-phosphate <=> Xanthosine. Xanthosine 5'-phosphate + H2O <=> Xanthosine + Orthophosphate (R02719, EC 3.1.3.5). Catalysed by 5'-nucleotidase: MGAS10270_Spy0736.
  Xanthosine <=> Xanthine. Xanthosine + Orthophosphate <=> Xanthine + alpha-D-Ribose 1-phosphate (R02297, EC 2.4.2.1). Catalysed by purine-nucleoside phosphorylase: punA (MGAS10270_Spy0756); purine-nucleoside phosphorylase: deoD2 (MGAS10270_Spy0757).
  L-Asparagine <=> L-Aspartate. ATP + L-Aspartate + Ammonia <=> AMP + Diphosphate + L-Asparagine (R00483, EC 6.3.1.1). Catalysed by aspartate--ammonia ligase: asnA (MGAS10270_Spy1284).
  L-Asparagine <=> L-Aspartate. L-Asparagine + H2O <=> L-Aspartate + Ammonia (R00485, EC 3.5.1.1). Catalysed by L-asparaginase: asnB (MGAS10270_Spy1584).
  (S)-Lactate <=> Pyruvate. (S)-Lactate + NAD+ <=> Pyruvate + NADH + H+ (R00703, EC 1.1.1.27). Catalysed by L-lactate dehydrogenase: ldh (MGAS10270_Spy0987).
  Ethanol <=> Acetaldehyde. Ethanol + NAD+ <=> Acetaldehyde + NADH + H+ (R00754, EC 1.1.1.1). Catalysed by acetaldehyde dehydrogenase / alcohol dehydrogenase: MGAS10270_Spy0042; alcohol dehydrogenase, propanol-preferring: adhA (MGAS10270_Spy0043).
  5-Phosphoribosylamine <=> 5-Phospho-alpha-D-ribose 1-diphosphate. 5-Phosphoribosylamine + Diphosphate + L-Glutamate <=> L-Glutamine + 5-Phospho-alpha-D-ribose 1-diphosphate + H2O (R01072, EC 2.4.2.14). Catalysed by amidophosphoribosyltransferase: purF (MGAS10270_Spy0025).
  L-Leucine <=> 4-Methyl-2-oxopentanoate. L-Leucine + 2-Oxoglutarate <=> 4-Methyl-2-oxopentanoate + L-Glutamate (R01090, EC 2.6.1.42). Catalysed by branched-chain amino acid aminotransferase: bcaT.
  beta-D-Glucose <=> beta-D-Glucose 6-phosphate. ATP + beta-D-Glucose <=> ADP + beta-D-Glucose 6-phosphate (R01600, EC 2.7.1.2). Catalysed by glucokinase: glcK.
  Apo-[acyl-carrier protein] <=> Acyl-carrier protein. CoA + Apo-[acyl-carrier protein] <=> Adenosine 3',5'-bisphosphate + Acyl-carrier protein (R01625, EC 2.7.8.7). Catalysed by holo-[acyl-carrier protein] synthase: alr (MGAS10270_Spy1601).
  alpha-D-Glucose <=> alpha-D-Glucose 6-phosphate. ATP + alpha-D-Glucose <=> ADP + alpha-D-Glucose 6-phosphate (R01786, EC 2.7.1.2). Catalysed by glucokinase: glcK.
  Bilirubin beta-diglucuronide <=> D-Urobilinogen. Bilirubin beta-diglucuronide + 2 H2O + 3 Reduced acceptor <=> D-Urobilinogen + 2 D-Glucuronate + 3 Acceptor (R04979, EC 3.2.1.31). Catalysed by beta-glucuronidase: MGAS10270_Spy1174.
  (R,R)-Butane-2,3-diol <=> (R)-Acetoin. (R,R)-Butane-2,3-diol + NAD+ <=> (R)-Acetoin + NADH + H+ (R02946, EC 1.1.1.4). Catalysed by meso-butanediol dehydrogenase / (S,S)-butanediol dehydrogenase / diacetyl reductase: MGAS10270_Spy0529.
  (S,S)-Butane-2,3-diol <=> (S)-Acetoin. (S,S)-Butane-2,3-diol + NAD+ <=> (S)-Acetoin + NADH + H+ (R03707, EC 1.1.1.76). Catalysed by meso-butanediol dehydrogenase / (S,S)-butanediol dehydrogenase / diacetyl reductase: MGAS10270_Spy0529.
  5-Phosphoribosylamine <=> 5'-Phosphoribosylglycinamide. ATP + 5-Phosphoribosylamine + Glycine <=> ADP + Orthophosphate + 5'-Phosphoribosylglycinamide (R04144, EC 6.3.4.13). Catalysed by phosphoribosylamine---glycine ligase: purD (MGAS10270_Spy0030).
  5'-Phosphoribosylglycinamide <=> 5'-Phosphoribosyl-N-formylglycinamide. 10-Formyltetrahydrofolate + 5'-Phosphoribosylglycinamide <=> Tetrahydrofolate + 5'-Phosphoribosyl-N-formylglycinamide (R04325, EC 2.1.2.2). Catalysed by phosphoribosylglycinamide formyltransferase 1: purN (MGAS10270_Spy0027).
  5'-Phosphoribosyl-N-formylglycinamide <=> 2-(Formamido)-N1-(5'-phosphoribosyl)acetamidine. ATP + 5'-Phosphoribosyl-N-formylglycinamide + L-Glutamine + H2O <=> ADP + Orthophosphate + 2-(Formamido)-N1-(5'-phosphoribosyl)acetamidine + L-Glutamate (R04463, EC 6.3.5.3). Catalysed by phosphoribosylformylglycinamidine synthase: MGAS10270_Spy0023.
  2-(Formamido)-N1-(5'-phosphoribosyl)acetamidine <=> Aminoimidazole ribotide. ATP + 2-(Formamido)-N1-(5'-phosphoribosyl)acetamidine <=> ADP + Orthophosphate + Aminoimidazole ribotide (R04208, EC 6.3.3.1). Catalysed by phosphoribosylformylglycinamidine cyclo-ligase: purM (MGAS10270_Spy0026).
  Aminoimidazole ribotide <=> 5-Carboxyamino-1-(5-phospho-D-ribosyl)imidazole. ATP + Aminoimidazole ribotide + HCO3- <=> ADP + Orthophosphate + 5-Carboxyamino-1-(5-phospho-D-ribosyl)imidazole (R07404, EC 6.3.4.18). Catalysed by 5-(carboxyamino)imidazole ribonucleotide synthase: purK (MGAS10270_Spy0032).
  5-Carboxyamino-1-(5-phospho-D-ribosyl)imidazole <=> 1-(5-Phospho-D-ribosyl)-5-amino-4-imidazolecarboxylate (R07405, EC 5.4.99.18). Catalysed by 5-(carboxyamino)imidazole ribonucleotide mutase: purE (MGAS10270_Spy0031).
  1-(5-Phospho-D-ribosyl)-5-amino-4-imidazolecarboxylate <=> 1-(5'-Phosphoribosyl)-5-amino-4-(N-succinocarboxamide)-imidazole. ATP + 1-(5-Phospho-D-ribosyl)-5-amino-4-imidazolecarboxylate + L-Aspartate <=> ADP + Orthophosphate + 1-(5'-Phosphoribosyl)-5-amino-4-(N-succinocarboxamide)-imidazole (R04591, EC 6.3.2.6). Catalysed by phosphoribosylaminoimidazole-succinocarboxamide synthase: MGAS10270_Spy0022.
  1-(5'-Phosphoribosyl)-5-amino-4-(N-succinocarboxamide)-imidazole <=> 1-(5'-Phosphoribosyl)-5-amino-4-imidazolecarboxamide. 1-(5'-Phosphoribosyl)-5-amino-4-(N-succinocarboxamide)-imidazole <=> Fumarate + 1-(5'-Phosphoribosyl)-5-amino-4-imidazolecarboxamide (R04559, EC 4.3.2.2). Catalysed by adenylosuccinate lyase: purB (MGAS10270_Spy0034).
  1-(5'-Phosphoribosyl)-5-amino-4-imidazolecarboxamide <=> 1-(5'-Phosphoribosyl)-5-formamido-4-imidazolecarboxamide. 10-Formyltetrahydrofolate + 1-(5'-Phosphoribosyl)-5-amino-4-imidazolecarboxamide <=> Tetrahydrofolate + 1-(5'-Phosphoribosyl)-5-formamido-4-imidazolecarboxamide (R04560, EC 2.1.2.3). Catalysed by phosphoribosylaminoimidazolecarboxamide formyltransferase / IMP cyclohydrolase: MGAS10270_Spy0028.
  meso-2,3-Butanediol <=> (R)-Acetoin. meso-2,3-Butanediol + NAD+ <=> (R)-Acetoin + NADH + H+ (R10505, EC 1.1.1.-). Catalysed by meso-butanediol dehydrogenase / (S,S)-butanediol dehydrogenase / diacetyl reductase: MGAS10270_Spy0529.
  Links Sinigrin and Sinigrin-6-phosphate. Sinigrin + Protein N(pi)-phospho-L-histidine <=> Sinigrin-6-phosphate + Protein histidine (R13791, EC 2.7.1.-). Catalysed by beta-glucoside PTS system EIICBA component: MGAS10270_Spy0469.
  UDP-glucose <=> D-Glucose 1-phosphate. UTP + D-Glucose 1-phosphate <=> Diphosphate + UDP-glucose (R00289, EC 2.7.7.9). Catalysed by UTP--glucose-1-phosphate uridylyltransferase: hasC2 (MGAS10270_Spy0192), hasC (MGAS10270_Spy1973).
  D-Fructose <=> D-Fructose 6-phosphate. ATP + D-Fructose <=> ADP + D-Fructose 6-phosphate (R00760, EC 2.7.1.4). Catalysed by fructokinase: scrK (MGAS10270_Spy1606).
  Sucrose <=> D-Fructose. Sucrose + H2O <=> D-Fructose + D-Glucose (R00801, EC 3.2.1.26). Catalysed by beta-fructofuranosidase: scrB (MGAS10270_Spy1610).
  Enzyme N6-(dihydrolipoyl)lysine + NAD+ <=> Enzyme N6-(lipoyl)lysine + NADH + H+ (R07618, EC 1.8.1.4). Catalysed by dihydrolipoyl dehydrogenase: acoL.
  Sinigrin-6-phosphate + H2O <=> Allyl isothiocyanate + Sulfate + D-Glucose 6-phosphate (R13792, EC 3.2.1.86). Catalysed by 6-phospho-beta-glucosidase: bglA (MGAS10270_Spy0470), bglA2 (MGAS10270_Spy1141), MGAS10270_Spy1429.

[Other genes on the map]
  plsX (MGAS10270_Spy0020): Fatty acid/phospholipid synthesis protein plsX [K03621; EC 2.3.1.274]

[Modules complete in this genome]
  Cysteine biosynthesis, serine => cysteine (M00021)
  Shikimate pathway, phosphoenolpyruvate + erythrose-4P => chorismate (M00022)
  C10-C20 isoprenoid biosynthesis, bacteria (M00364)
  dTDP-L-Rha biosynthesis, Glc-1P => dTDP-L-Rha (M00793)

[Related pathways]
  Glycolysis / Gluconeogenesis; Citrate cycle (TCA cycle); Pentose phosphate pathway; Ascorbate and aldarate metabolism; Arginine biosynthesis; Purine metabolism; Alanine, aspartate and glutamate metabolism; Glycine, serine and threonine metabolism; Cysteine and methionine metabolism; Valine, leucine and isoleucine degradation; Valine, leucine and isoleucine biosynthesis; Carbapenem biosynthesis; Histidine metabolism; Tryptophan metabolism; Phenylalanine, tyrosine and tryptophan biosynthesis; Cyanoamino acid metabolism; Starch and sucrose metabolism; Streptomycin biosynthesis; Polyketide sugar unit biosynthesis; Acarbose and validamycin biosynthesis; Glycerophospholipid metabolism; Glyoxylate and dicarboxylate metabolism; Butanoate metabolism; Riboflavin metabolism; Pantothenate and CoA biosynthesis; Terpenoid backbone biosynthesis; Biosynthesis of various plant secondary metabolites
